AGORA2 Streptococcus mutans 15VF2: Lysine metabolism
Organism: Streptococcus mutans 15VF2
10 reactions and 11 genes.

1. Lysine biosynthesis AAA pathway 2/AcetylCoA to Lysine (ACCOALYS2)
   N2-Acetyl-L-aminoadipyl-delta-phosphate + NADPH -> N2-Acetyl-L-aminoadipate semialdehyde + NADP+ + phosphate  (cytosol)
   Genes: SMU40_RS04515 or WP_002276937.1

2. N2-(D-1-carboxylethyl)-L-lysine:NADP+ oxidoreductase (L-lysine-forming) (CELYSOR)
   H2O + Lysopine + NADP+ <-> H+ + L-lysine + NADPH + Pyruvate  (cytosol)
   Genes: WP_002277065.1 or SMU40_RS03030

3. 4-hydroxy-tetrahydrodipicolinate synthase (4HTHDS)
   L-Aspartate 4-semialdehyde + Pyruvate <-> 4-hydroxy-tetrahydrodipicolinate + H2O + H+  (cytosol)
   Genes: 857145.3.989.peg

4. 4-hydroxy-tetrahydrodipicolinate reductase (4HTHDR)
   4-hydroxy-tetrahydrodipicolinate + H+ + NADH <-> H2O + NAD+ + 2,3,4,5-Tetrahydrodipicolinate  (cytosol)
   Genes: 857145.3.1175.peg

5. L,L-diaminopimelate aminotransferase (irreversible) (26DAPLLATi)
   L-glutamate + H2O + H+ + 2,3,4,5-Tetrahydrodipicolinate -> LL-2,6-Diaminoheptanedioate + 2-Oxoglutarate  (cytosol)
   Genes: 857145.3.1795.peg

6. diaminopimelate epimerase (DAPE), EC 5.1.1.7
   LL-2,6-Diaminoheptanedioate <-> meso-2,6-Diaminoheptanedioate  (cytosol)
   Genes: I6L88_RS05240 [WP_002261952.1]

7. Acetyl-L,L-diaminopimelate aminotransferase (ACEDIPIT), EC 2.6.1.-
   2-Oxoglutarate + N6-Acetyl-LL-2,6-diaminoheptanedioate <-> N Acetyl L 2 amino 6 oxopimelate + L-glutamate  (cytosol)
   Genes: 857145.3.1393.peg

8. 2,3,4,5-Tetrahydrodipicolinate:NAD+ oxidoreductase (THDPOR)
   NAD+ + 2,3,4,5-Tetrahydrodipicolinate <-> 2,3-Dihydrodipicolinate + H+ + NADH  (cytosol)
   Genes: WP_002268141.1

9. dihydrodipicolinate reductase (NADPH) (DHDPRy), EC 1.3.1.26
   2,3-Dihydrodipicolinate + H+ + NADPH -> NADP+ + 2,3,4,5-Tetrahydrodipicolinate  (cytosol)
   Genes: WP_002268141.1

10. N-acetyl-L,L-diaminopimelate deacetylase irreversible (DAPDAi)
   H2O + N6-Acetyl-LL-2,6-diaminoheptanedioate -> LL-2,6-Diaminoheptanedioate + Acetate  (cytosol)
   Genes: SMU40_RS02570